UDP-N-acetylmuramoyl-pentapeptide biosynthesis II (lysine-containing) in an organism or community that the file does not name
Subsystem of output_orthofinder_from_ec042 (PaulineGHG/aucomana), a genome-scale metabolic model of an organism or community that the file does not name. It holds 7 reactions and 8 genes.

- 2 D-alanine + ATP => H+ + D-alanyl-D-alanine + phosphate + ADP in the cytosol. D-alanine:D-alanine ligase A, encoded by (ECIAI1_0091) or (ECIAI1_0377).
- UDP-N-acetyl-α-D-muramoyl-L-alanyl-γ-D-glutamyl-L-lysine + D-alanyl-D-alanine + ATP => H+ + UDP-N-acetyl-α-D-muramoyl-L-alanyl-γ-D-glutamyl-L-lysyl-D-alanyl-D-alanine + phosphate + ADP in the cytosol. UDP-N-acetylmuramoyl-tripeptide--D-alanyl-D-ala ni ne ligase, encoded by ECIAI1_0085.
- L-glutamate <=> D-glutamate in the cytosol. glutamate racemase, encoded by ECIAI1_4177.
- UDP-N-acetyl-α-D-muramoyl-L-alanine + ATP + D-glutamate => UDP-N-acetyl-α-D-muramoyl-L-alanyl-D-glutamate + phosphate + ADP + H+ in the cytosol. UDP-N-acetylmuramoylalanine--D-glutamate ligase, encoded by ECIAI1_0087.
- UDP-N-acetyl-α-D-glucosamine + phosphoenolpyruvate => UDP-N-acetyl-α-D-glucosamine-enolpyruvate + phosphate in the cytosol. UDP-N-acetylglucosamine L-carboxyvinyltransferase, encoded by ECIAI1_3337.
- H+ + NADPH + UDP-N-acetyl-α-D-glucosamine-enolpyruvate => NADP+ + UDP-N-acetyl-α-D-muramate in the cytosol. UDP-N-acetylenolpyruvoylglucosamine reductase, encoded by ECIAI1_4189.
- L-alanine + ATP + UDP-N-acetyl-α-D-muramate => H+ + UDP-N-acetyl-α-D-muramoyl-L-alanine + phosphate + ADP in the cytosol. UDP-N-acetylmuramate:alanine ligase, encoded by ECIAI1_0090.